Pathway: Sulfur cycle - Clostridium pasteurianum DSM 525 = ATCC 6013
KEGG pathway cpat01320
Organism: Clostridium pasteurianum DSM 525 = ATCC 6013 (Prokaryotes > Bacteria > Clostridia > Clostridium)
The steps and any description are KEGG's general ones. This genome's genes are matched to them by orthology.
Class: Pathway map

Assimilatory sulfate reduction, sulfate => H2S (module M00176, partly present)
Step 1: Sulfate => Adenylyl sulfate. ATP + Sulfate <=> Diphosphate + Adenylyl sulfate (R00529, EC 2.7.7.4). Catalysed by bifunctional enzyme CysN/CysC: cysNC (CLPA_c35200); sulfate adenylyltransferase subunit 2: cysD (CLPA_c35210).
Step 2: Adenylyl sulfate => 3'-Phosphoadenylyl sulfate. ATP + Adenylyl sulfate <=> ADP + 3'-Phosphoadenylyl sulfate (R00509, EC 2.7.1.25). Catalysed by adenylylsulfate kinase: cysC (CLPA_c35270); bifunctional enzyme CysN/CysC: cysNC.
Step 3: 3'-Phosphoadenylyl sulfate => Sulfite. Reaction R02021. No gene is listed for this step.
Step 4: Sulfite => Hydrogen sulfide. Hydrogen sulfide + 6 Oxidized ferredoxin + 3 H2O <=> Sulfite + 6 Reduced ferredoxin + 6 H+ (R00859, EC 1.8.7.1). Catalysed by sulfite reductase (ferredoxin): sir2 (CLPA_c35290).

Further reactions
Adenylyl sulfate => Sulfite. AMP + Sulfite + FAD <=> Adenylyl sulfate + FADH2 (R08553, EC 1.8.99.2). Catalysed by adenylylsulfate reductase, subunit A: CLPA_c35260; adenylylsulfate reductase, subunit B: CLPA_c35250.
Hydrogen sulfide => L-Cysteine. O-Acetyl-L-serine + Hydrogen sulfide <=> L-Cysteine + Acetate (R00897, EC 2.5.1.47). Catalysed by cysteine synthase: cysK1 (CLPA_c16200), mccA (CLPA_c32580), cysK3 (CLPA_c33690), cysK2 (CLPA_c33820).

Modules complete in this genome
Cysteine biosynthesis, serine => cysteine (M00021)
